EMBL GEMs Solobacterium moorei DSM 22971: Pyrimidine metabolism
Organism: Solobacterium moorei DSM 22971
3 reactions and 3 genes.
The model file names no subsystems; reactions are grouped by the subsystem or pathway that their identifiers have in BiGG, VMH, KEGG or MetaCyc, so a group may be only a fragment of its pathway.

1. DCMP deaminase, EC 3.5.4.12
   DCMP + H+ + H2O ⇌ DUMP + Ammonium  (cytosol)
   Genes: RGT18_RS06260

2. ITP:cytidine 5'-phosphotransferase, EC 2.7.1.48
   Cytidine + ITP → CMP + H+ + IDP  (cytosol)
   Genes: udk

3. Uridine kinase (ITP:Uridine), EC 2.7.1.48
   ITP + Uridine → H+ + IDP + UMP  (cytosol)
   Genes: udk or WP_081659529.1

Genes: RGT18_RS06260, udk, WP_081659529.1